AGORA2 Staphylococcus aureus subsp aureus 21195: Squalene and cholesterol synthesis
Organism: Staphylococcus aureus subsp aureus 21195
5 reactions and 5 genes.

1. Hydroxymethylglutaryl CoA synthase, EC 2.3.3.10
   CoA + H+ + Hydroxymethylglutaryl-CoA ⇌ Acetoacetyl-CoA + Acetyl-CoA + H2O  (cytosol)
   Genes: SA21195_RS13295

2. Mevalonate Kinase (ATP) Cytosol
   ATP + (R)-mevalonate → (R)-5-phosphonatomevalonate(3-) + ADP + H+  (cytosol)
   Genes: SA21195_RS16915

3. Phosphomevalonate Kinase, Cytosol
   (R)-5-phosphonatomevalonate(3-) + ATP → (R)-5-Diphosphomevalonate + ADP  (cytosol)
   Genes: SA21195_RS16925

4. Diphosphomevalonate Decarboxylase, Cytosol
   (R)-5-Diphosphomevalonate + ATP → ADP + CO2 + Isopentenyl diphosphate + phosphate  (cytosol)
   Genes: SA21195_RS16920

5. Isopentenyl-Diphosphate D-Isomerase, EC 5.3.3.2
   Isopentenyl diphosphate ⇌ Dimethylallyl diphosphate  (cytosol)
   Genes: SA21195_RS10835